# Amino sugar and nucleotide sugar metabolism - Duncaniella sp. C9
KEGG pathway duq00520
Organism: Duncaniella sp. C9 (Prokaryotes > Bacteria > Bacteroidota > Duncaniella)
Derived from the reference map by orthology, which does not show that the pathway is active here.
Only part of this genome's gene assignments is listed here.
Class: Metabolism > Glycan biosynthesis and metabolism

[GDP-L-Fuc biosynthesis, L-Fuc => GDP-L-Fuc (module M01001, complete in this genome)]
(1) L-Fucose => L-Fucose 1-phosphate. ATP + L-Fucose <=> ADP + L-Fucose 1-phosphate (R03161, EC 2.7.1.52). Catalysed by fucokinase / fucose-1-phosphate guanylyltransferase: fkp (E7745_13175).
(2) L-Fucose 1-phosphate <=> GDP-L-fucose. GTP + L-Fucose 1-phosphate <=> Diphosphate + GDP-L-fucose (R01951, EC 2.7.7.30). Catalysed by fucokinase / fucose-1-phosphate guanylyltransferase: fkp.

[UDP-MurNAc biosynthesis, Fru-6P => UDP-MurNAc (module M00995, partly present)]
(1) D-Fructose 6-phosphate => D-Glucosamine 6-phosphate. L-Glutamine + D-Fructose 6-phosphate <=> L-Glutamate + D-Glucosamine 6-phosphate (R00768, EC 2.6.1.16). Catalysed by glutamine---fructose-6-phosphate transaminase (isomerizing): glmS (E7745_02495), glmS (E7745_09510).
(2) D-Glucosamine 6-phosphate <=> alpha-D-Glucosamine 1-phosphate. Reaction R02060.
(3) alpha-D-Glucosamine 1-phosphate => N-Acetyl-alpha-D-glucosamine 1-phosphate. Reaction R05332.
(4) N-Acetyl-alpha-D-glucosamine 1-phosphate => UDP-N-acetyl-alpha-D-glucosamine. Reaction R00416.
(5) UDP-N-acetyl-alpha-D-glucosamine => UDP-N-acetyl-3-(1-carboxyvinyl)-D-glucosamine. Phosphoenolpyruvate + UDP-N-acetyl-alpha-D-glucosamine <=> UDP-N-acetyl-3-(1-carboxyvinyl)-D-glucosamine + Orthophosphate (R00660, EC 2.5.1.7). Catalysed by UDP-N-acetylglucosamine 1-carboxyvinyltransferase: murA (E7745_09700).
(6) UDP-N-acetyl-3-(1-carboxyvinyl)-D-glucosamine => UDP-N-acetylmuramate. UDP-N-acetylmuramate + NAD+ <=> UDP-N-acetyl-3-(1-carboxyvinyl)-D-glucosamine + NADH + H+ (R03191, EC 1.3.1.98). Catalysed by UDP-N-acetylmuramate dehydrogenase: murB (E7745_09705). Alternatively: UDP-N-acetylmuramate + NADP+ <=> UDP-N-acetyl-3-(1-carboxyvinyl)-D-glucosamine + NADPH + H+ (R03192, EC 1.3.1.98). Catalysed by UDP-N-acetylmuramate dehydrogenase: murB.

[Further reactions]
- D-Mannose 6-phosphate <=> D-Mannose 1-phosphate (R01818, EC 5.4.2.8). Catalysed by phosphomannomutase: glmM (E7745_07665).
- alpha-D-Galactose => alpha-D-Galactose 1-phosphate. ATP + alpha-D-Galactose <=> ADP + alpha-D-Galactose 1-phosphate (R01092, EC 2.7.1.6). Catalysed by galactokinase: galK (E7745_06840).
- UDP-glucose <=> UDP-alpha-D-galactose (R00291, EC 5.1.3.2). Catalysed by UDP-glucose 4-epimerase: galE (E7745_10065).

[Modules complete in this genome]
- GDP-L-Fuc biosynthesis, L-Fuc => GDP-L-Fuc (M01001)
- GDP-Man biosynthesis, Fru-6P => GDP-Man (M01000)
